Nucleotide interconversion in Bacillus cereus ISP2954
Subsystem of AGORA2 Bacillus cereus ISP2954, a genome-scale metabolic model of Bacillus cereus ISP2954, version 2.01. It holds 77 reactions and 78 genes.

1. 2,3-Cyclic UMP 3-nucleotidohydrolase, EC 3.1.4.16
   2,3-cyclic UMP(1-) + H2O => 3-UMP(2-) + H+  (cytosol)
   Genes: WP_001171087.1 or WP_015382443.1 or IGU_RS16145 or IGU_RS22560 or WP_000748647.1 or IGU_RS20115
   MetaNetX MNXR34

2. 2,3-Cyclic CMP 3-nucleotidohydrolase, EC 3.1.4.16
   2,3-Cyclic CMP + H2O => 3-cmp + H+  (cytosol)
   Genes: WP_001171087.1 or WP_015382443.1 or IGU_RS16145 or IGU_RS22560 or WP_000748647.1 or IGU_RS20115
   MetaNetX MNXR35

3. 2,3-Cyclic AMP 3-nucleotidohydrolase, EC 3.1.4.16
   2,3-Cyclic AMP + H2O => 3-AMP(2-) + H+  (cytosol)
   Genes: IGU_RS20115 or WP_000748647.1 or IGU_RS16145 or IGU_RS22560 or WP_015382443.1 or WP_001171087.1
   MetaNetX MNXR36

4. 2,3-Cyclic GMP 3-nucleotidohydrolase, EC 3.1.4.16
   2,3-Cyclic GMP + H2O => 3-GMP + H+  (cytosol)
   Genes: WP_001171087.1 or IGU_RS16145 or IGU_RS22560 or WP_015382443.1 or IGU_RS20115 or WP_000748647.1
   MetaNetX MNXR37

5. Adenylate Kinase, EC 2.7.4.3
   AMP + ATP <=> 2 ADP  (cytosol)
   Genes: 1053215.3.122_17.peg
   Rhea 12976; KEGG R00127; MetaNetX MNXR95450

6. adenylate kinase (Inorganic triphosphate), EC 2.7.4.3
   AMP + triphosphate(5-) <=> ADP + Diphosphate  (cytosol)
   Genes: WP_001048989.1 or IGU_RS17920
   MetaNetX MNXR480

7. Adentylate Kinase (GTP), EC 2.7.4.10, 2.7.4.4
   AMP + GTP <=> ADP + GDP  (cytosol)
   Genes: 1053215.3.122_17.peg
   MetaNetX MNXR95452

8. Adenylate Cyclase, EC 4.6.1.1
   ATP => 3,5-cyclic AMP(1-) + Diphosphate  (cytosol)
   Genes: IGU_RS04560 or IGU_RS04560
   Rhea 15392; KEGG R00089; MetaNetX MNXR95444

9. ADPribose Diphosphatase, EC 3.6.1.13
   ADPribose + H2O => AMP + 2 H+ + alpha-D-Ribose 5-phosphate  (cytosol)
   Genes: WP_000153584.1 or IGU_RS22420 or WP_000067041.1
   MetaNetX MNXR95480

10. 3, 5-Bisphosphate Nucleotidase, EC 3.1.3.7, 3.1.3.97
   H2O + adenosine 3,5-bismonophosphate(4-) => AMP + phosphate  (cytosol)
   Rhea 10043; KEGG R00188; MetaNetX MNXR96321

11. ATPcytidine 5-Phosphotransferase, EC 2.7.1.213, 2.7.1.48
   ATP + Cytidine => ADP + CMP + H+  (cytosol)
   Genes: IGU_RS23895 or (IGU_RS18220 or WP_000106112.1 or WP_001080555.1 or IGU_RS17485 or WP_000537078.1)
   Rhea 24677; KEGG R00513; MetaNetX MNXR97041

12. cytidine kinase (GTP), EC 2.7.1.213, 2.7.1.48
   Cytidine + GTP => CMP + GDP + H+  (cytosol)
   Genes: IGU_RS23895 or (WP_000537078.1 or WP_001080555.1 or IGU_RS17485 or WP_000106112.1 or IGU_RS18220)
   Rhea 28165; KEGG R00517; MetaNetX MNXR97042

13. Cytidylate Kinase (CMP), EC 2.7.4.14, 2.7.4.25
   ATP + CMP <=> ADP + CDP  (cytosol)
   Genes: IGU_RS06065 or WP_000361252.1
   Rhea 11603; KEGG R00512; MetaNetX MNXR97047

14. adenylate kinase (CTP)
   AMP + CTP <=> ADP + CDP  (cytosol)
   Genes: 1053215.3.122_17.peg

15. Nucleoside-Diphosphate Kinase (ATP:CDP), EC 2.7.4.6
   ATP + CDP <=> ADP + CTP  (cytosol)
   Genes: IGU_RS06155 or WP_000415883.1
   Rhea 25240; KEGG R00570; MetaNetX MNXR101936

16. ribonucleoside-triphosphate reductase (CTP), EC 1.17.4.2
   CTP + Reduced thioredoxin => dCTP + H2O + Oxidized thioredoxin  (cytosol)
   Genes: IGU_RS19625 or WP_000940073.1
   KEGG R02022; MetaNetX MNXR104076

17. adenylate kinase (dCTP)
   AMP + dCTP <=> ADP + dCDP  (cytosol)
   Genes: 1053215.3.122_17.peg

18. Cytidylate Kinase (dCMP), EC 2.7.4.13, 2.7.4.14, 2.7.4.25
   ATP + dCMP <=> ADP + dCDP  (cytosol)
   Genes: WP_000361252.1 or IGU_RS06065
   Rhea 25097; KEGG R01665; MetaNetX MNXR97053

19. Nucleoside-Diphosphate Kinase (ATP:dCDP), EC 2.7.4.6
   ATP + dCDP <=> ADP + dCTP  (cytosol)
   Genes: IGU_RS06155 or WP_000415883.1
   Rhea 27681; KEGG R02326; MetaNetX MNXR101939

20. Ribonucleoside-Diphosphate Reductase (CDP), EC 1.17.4.1
   CDP + Reduced thioredoxin => dCDP + H2O + Oxidized thioredoxin  (cytosol)
   Genes: IGU_RS05340 and IGU_RS05335 and unknown gene
   KEGG R02024; MetaNetX MNXR104064

21. Deoxyuridine Kinase (ATP:Deoxyuridine), EC 2.7.1.145, 2.7.1.21
   ATP + Deoxyuridine => ADP + dUMP + H+  (cytosol)
   Genes: (IGU_RS29950 or WP_000280860.1) or WP_000380499.1
   Rhea 28209; KEGG R02099; MetaNetX MNXR97817

22. Thymidylate Synthase, EC 2.1.1.45
   dUMP + 5,10-Methylenetetrahydrofolate => 7,8-Dihydrofolate + dTMP  (cytosol)
   Genes: 1053215.3.2454_20.peg
   KEGG R02101; MetaNetX MNXR104889

23. DTMP Kinase, EC 2.7.4.12, 2.7.4.13, 2.7.4.9
   ATP + dTMP => ADP + dTDP  (cytosol)
   Genes: IGU_RS12435 or WP_000677214.1
   Rhea 13520; KEGG R02094; MetaNetX MNXR97804

24. adenylate kinase (dTTP)
   AMP + dTTP <=> ADP + dTDP  (cytosol)
   Genes: 1053215.3.122_17.peg

25. Nucleoside-Diphosphate Kinase (ATP:dTDP), EC 2.7.4.6
   ATP + dTDP <=> ADP + dTTP  (cytosol)
   Genes: IGU_RS06155 or WP_000415883.1
   Rhea 27685; KEGG R02093; MetaNetX MNXR101937

26. ATP:dUMP Phosphotransferase, EC 3.2.1.18
   ATP + dUMP <=> ADP + dUDP  (cytosol)
   Genes: WP_001257741.1 or IGU_RS21225
   MetaNetX MNXR70065

27. adenylate kinase (dUTP)
   AMP + dUTP <=> ADP + dUDP  (cytosol)
   Genes: 1053215.3.122_17.peg

28. Nucleoside-Diphosphate Kinase (ATP:dUDP), EC 2.7.4.6
   ATP + dUDP <=> ADP + dUTP  (cytosol)
   Genes: IGU_RS06155 or WP_000415883.1
   Rhea 28585; KEGG R02331; MetaNetX MNXR101938

29. Deoxyuridine Phosphorylase, EC 2.4.2.1, 2.4.2.2, 2.4.2.3, 2.4.2.4
   Deoxyuridine + phosphate <=> 2-Deoxy-D-ribose 1-phosphate + uracil  (cytosol)
   Genes: (IGU_RS05895 or IGU_RS22380 or IGU_RS26660) or (IGU_RS22375 or WP_001243066.1 or IGU_RS07695 or WP_001983022.1) or (WP_001078446.1 or WP_000110707.1)
   Rhea 22827; KEGG R02484; MetaNetX MNXR97818

30. Inosine hydrolase, EC 3.2.2.8
   H2O + Inosine => Hypoxanthine + D-ribose  (cytosol)
   Genes: (IGU_RS13435 or IGU_RS28665 or IGU_RS19355 or IGU_RS10125 or WP_001223686.1 or WP_001125064.1 or IGU_RS16950) or WP_001114479.1
   MetaNetX MNXR69281

31. Hypoxanthine:Oxygen Oxidoreductase, EC 1.17.3.2
   H2O + Hypoxanthine + O2 => Hydrogen peroxide + Xanthine  (cytosol)
   Genes: WP_000940073.1

32. Purine-Nucleoside Phosphorylase (Xanthosine), EC 2.4.2.-, 2.4.2.1
   phosphate + xanthosine <=> alpha-D-Ribose 1-phosphate + Xanthine  (cytosol)
   Genes: (IGU_RS22380 or IGU_RS26660 or IGU_RS05895) or (WP_000110707.1 or WP_001078446.1)
   Rhea 27641; KEGG R02297; MetaNetX MNXR103349

33. Purine-Nucleoside Phosphorylase (Adenosine), EC 2.4.2.1
   Adenosine + phosphate <=> Adenine + alpha-D-Ribose 1-phosphate  (cytosol)
   Genes: (IGU_RS26660 or IGU_RS22380 or IGU_RS05895) or (WP_001078446.1 or WP_000110707.1)
   Rhea 27645; KEGG R01561; MetaNetX MNXR103343

34. adenine deaminase, EC 3.5.4.2
   Adenine + H2O + H+ => Hypoxanthine + Ammonium  (cytosol)
   Genes: WP_000504436.1_A or IGU_RS18030 or IGU_RS17610 or WP_000504436.1_B
   Rhea 23691; KEGG R01244; MetaNetX MNXR95443

35. Nucleoside-Diphosphate Kinase (ATP:GDP), EC 2.7.4.6
   ATP + GDP <=> ADP + GTP  (cytosol)
   Genes: IGU_RS06155 or WP_000415883.1
   Rhea 27689; KEGG R00330; MetaNetX MNXR96119

36. Nucleoside-Diphosphate Kinase (ATP:DIDP), EC 2.7.4.6
   ATP + dIDP <=> ADP + dITP(4-)  (cytosol)
   Genes: WP_000415883.1
   Rhea 30942; KEGG R03530; MetaNetX MNXR101934

37. Nucleoside-Diphosphate Kinase (ATP:UDP), EC 2.7.4.6
   ATP + UDP <=> ADP + UTP  (cytosol)
   Genes: 1053215.3.1785_16.peg
   Rhea 25101; KEGG R00156; MetaNetX MNXR101935

38. CTP Synthase (NH3), EC 6.3.4.2
   ATP + Ammonium + UTP => ADP + CTP + 2 H+ + phosphate  (cytosol)
   Genes: (WP_000846982.1 or IGU_RS29990) or (IGU_RS25090 or WP_000412315.1)
   Rhea 16600; KEGG R00571; MetaNetX MNXR96944

39. UTPcytidine 5-phosphotransferase, EC 2.7.1.48
   Cytidine + UTP => CMP + H+ + UDP  (cytosol)
   Genes: IGU_RS23895 or (IGU_RS18220 or WP_000106112.1 or WP_000537078.1 or WP_001080555.1 or IGU_RS17485)
   MetaNetX MNXR73672

40. ribonucleoside-triphosphate reductase (UTP), EC 1.17.4.2
   Reduced thioredoxin + UTP => dUTP + H2O + Oxidized thioredoxin  (cytosol)
   Genes: IGU_RS19625 or WP_000940073.1
   KEGG R02023; MetaNetX MNXR104079

41. Uridine triphosphate:AMP phosphotransferase, EC 2.7.4.10
   AMP + UTP <=> ADP + UDP  (cytosol)
   Genes: 1053215.3.122_17.peg
   MetaNetX MNXR73615

42. ATP:nucleoside-phosphate phosphotransferase
   ATP + Nucleoside phosphate <=> ADP + Nucleoside diphosphate  (cytosol)
   Genes: WP_001257741.1 or IGU_RS21225

43. 5-Nucleotidase (AMP), EC 3.1.3.5
   AMP + H2O => Adenosine + phosphate  (cytosol)
   Genes: IGU_RS22450 or IGU_RS18525
   Rhea 29378; KEGG R00183; MetaNetX MNXR102037

44. Adenosine Kinase, EC 2.7.1.20, 2.7.1.74
   Adenosine + ATP => ADP + AMP + H+  (cytosol)
   Genes: IGU_RS24860 or WP_000219309.1
   Rhea 20827; KEGG R00185; MetaNetX MNXR95456

45. guanosine-3,5-bis(diphosphate) 3-diphosphatase, EC 3.1.7.2
   H2O + Guanosine 3,5-bis(diphosphate) => GDP + Diphosphate  (cytosol)
   Genes: IGU_RS14205
   MetaNetX MNXR69771

46. Ribonucleoside-Diphosphate Reductase (ADP), EC 1.17.4.1
   ADP + Reduced thioredoxin => dADP + H2O + Oxidized thioredoxin  (cytosol)
   Genes: IGU_RS05340 and IGU_RS05335 and unknown gene
   KEGG R02017; MetaNetX MNXR104060

47. adenylate kinase (dATP)
   AMP + dATP <=> ADP + dADP  (cytosol)
   Genes: 1053215.3.122_17.peg

48. guanylate kinase (GMPdATP), EC 2.7.4.8
   dATP + GMP <=> dADP + GDP  (cytosol)
   Genes: IGU_RS21225 or WP_001257741.1
   MetaNetX MNXR69139

49. Nucleoside-Diphosphate Kinase (ATP:dADP), EC 2.7.4.6
   ATP + dADP <=> ADP + dATP  (cytosol)
   Genes: IGU_RS06155 or WP_000415883.1
   Rhea 27677; KEGG R01137; MetaNetX MNXR101940

50. ATP:AMP Phosphotransferase Ec:2.7.4.11
   ATP + dAMP(2-) <=> ADP + dADP  (cytosol)
   Genes: WP_001048989.1 or IGU_RS17920
   MetaNetX MNXR68634

51. Ribonucleoside-Diphosphate Reductase (GDP), EC 1.17.4.1
   GDP + Reduced thioredoxin => dGDP + H2O + Oxidized thioredoxin  (cytosol)
   Genes: unknown gene and IGU_RS05335 and IGU_RS05340
   KEGG R02019; MetaNetX MNXR104062

52. adenylate kinase (dGTP)
   AMP + dGTP <=> ADP + dGDP  (cytosol)
   Genes: 1053215.3.122_17.peg

53. Deoxyguanylate Kinase (dGMP:ATP), EC 2.7.4.12, 2.7.4.13, 2.7.4.8
   ATP + dGMP <=> ADP + dGDP  (cytosol)
   Genes: (WP_001257741.1 or IGU_RS21225) or (WP_001257741.1 or IGU_RS21225)
   Rhea 12700; KEGG R02090; MetaNetX MNXR97320

54. Nucleoside-Diphosphate Kinase (ATP:dGDP), EC 2.7.4.6
   ATP + dGDP <=> ADP + dGTP  (cytosol)
   Genes: IGU_RS06155 or WP_000415883.1
   Rhea 27693; KEGG R01857; MetaNetX MNXR96118

55. Ribonucleoside-Diphosphate Reductase (UDP), EC 1.17.4.1
   Reduced thioredoxin + UDP => dUDP + H2O + Oxidized thioredoxin  (cytosol)
   Genes: IGU_RS05340 and IGU_RS05335 and unknown gene
   KEGG R02018; MetaNetX MNXR104066

56. ribonucleoside-triphosphate reductase (ATP), EC 1.17.4.2
   ATP + Reduced thioredoxin => dATP + H2O + Oxidized thioredoxin  (cytosol)
   Genes: IGU_RS19625 or WP_000940073.1
   KEGG R02014; MetaNetX MNXR104070

57. ribonucleoside-triphosphate reductase (GTP), EC 1.17.4.2
   GTP + Reduced thioredoxin => dGTP + H2O + Oxidized thioredoxin  (cytosol)
   Genes: IGU_RS19625 or WP_000940073.1
   KEGG R02020; MetaNetX MNXR104073

58. Sulfate Adenylyltransferase, EC 2.7.7.4
   ATP + H+ + sulfate => 5-adenylyl sulfate(2-) + Diphosphate  (cytosol)
   Genes: 1053215.3.906_4.peg or 1053215.3.908_11.peg
   KEGG R00529; MetaNetX MNXR104240

59. Adenylyl-Sulfate Kinase, EC 2.7.1.25
   5-adenylyl sulfate(2-) + ATP => ADP + H+ + Phosphoadenosine phosphosulfate  (cytosol)
   Genes: 1053215.3.1693.peg
   Rhea 24155; KEGG R00509; MetaNetX MNXR95159

60. Thymidine Kinase (ATP:Thymidine), EC 2.7.1.145, 2.7.1.21
   ATP + Thymidine => ADP + dTMP + H+  (cytosol)
   Genes: (IGU_RS29950 or WP_000280860.1) or WP_000380499.1
   KEGG R01567; MetaNetX MNXR104885

61. UMP Kinase, EC 2.7.4.14, 2.7.4.22, 2.7.4.4
   ATP + UMP <=> ADP + UDP  (cytosol)
   Genes: (IGU_RS17920 or WP_001048989.1) or (WP_001257741.1 or IGU_RS21225)
   KEGG R00158; MetaNetX MNXR105118

62. Adenylosuccinate Synthase, EC 6.3.4.4
   L-aspartate + GTP + IMP => N6-(1,2-Dicarboxyethyl)-AMP + GDP + 2 H+ + phosphate  (cytosol)
   Genes: 1053215.3.6651.peg
   Rhea 15756; KEGG R01135; MetaNetX MNXR95495

63. ITPcytidine 5-phosphotransferase, EC 2.7.4.14
   Cytidine + ITP(3-) => CMP + H+ + IDP(3-)  (cytosol)
   Genes: WP_000361252.1 or IGU_RS06065
   MetaNetX MNXR73711

64. Nucleoside-Diphosphate Kinase (ATP:IDP), EC 2.7.4.6
   ATP + IDP(3-) <=> ADP + ITP(3-)  (cytosol)
   Genes: IGU_RS06155 or WP_000415883.1
   Rhea 30350; KEGG R00722; MetaNetX MNXR101941

65. Deoxyadenosine Kinase, EC 2.7.1.145, 2.7.1.74, 2.7.1.76
   ATP + 2-deoxyadenosine => ADP + dAMP(2-) + H+  (cytosol)
   Genes: (WP_000148218.1 or IGU_RS00055 or IGU_RS00060) and (IGU_RS00060 or IGU_RS00055)
   Rhea 23455; KEGG R02089; MetaNetX MNXR97079

66. 5-Nucleotidase (dAMP), EC 3.1.3.5, 3.1.3.89
   dAMP(2-) + H2O => 2-deoxyadenosine + phosphate  (cytosol)
   Genes: IGU_RS18525 or IGU_RS22450
   Rhea 29374; KEGG R02088; MetaNetX MNXR102036

67. Guanylate Kinase (GMP:ATP), EC 2.7.4.8
   ATP + GMP <=> ADP + GDP  (cytosol)
   Genes: (IGU_RS21225 or WP_001257741.1) or (IGU_RS21225 or WP_001257741.1)
   Rhea 20783; KEGG R00332; MetaNetX MNXR100144

68. GMP Reductase, EC 1.7.1.7
   GMP + 2 H+ + NADPH => IMP + NADP+ + Ammonium  (cytosol)
   Genes: 1053215.3.6638.peg
   Rhea 17188; KEGG R01134; MetaNetX MNXR100382

69. IMP Dehydrogenase, EC 1.1.1.205
   H2O + IMP + NAD+ => H+ + NADH + Xanthosine 5-phosphate  (cytosol)
   Genes: 1053215.3.248_19.peg
   Rhea 11711; KEGG R01130; MetaNetX MNXR100830

70. GMP Synthase, EC 6.3.5.2
   ATP + L-glutamine + H2O + Xanthosine 5-phosphate => AMP + L-glutamate + GMP + 2 H+ + Diphosphate  (cytosol)
   Genes: 1053215.3.2_17.peg
   Rhea 11683; KEGG R01231; MetaNetX MNXR100384

71. 5-Nucleotidase (GMP), EC 3.1.3.5
   GMP + H2O => Guanosine + phosphate  (cytosol)
   Genes: IGU_RS18525 or IGU_RS22450
   Rhea 27717; KEGG R01227; MetaNetX MNXR100381

72. Guanosine ribohydrolase, EC 3.2.2.1
   Guanosine + H2O => Guanine + D-ribose  (cytosol)
   Genes: IGU_RS28665 or IGU_RS13435 or IGU_RS19355 or IGU_RS10125 or WP_001223686.1 or WP_001125064.1 or IGU_RS16950
   MetaNetX MNXR69180

73. Guanosine Aminohydrolase, EC 3.5.4.15
   Guanosine + H2O + H+ <=> Ammonium + xanthosine  (cytosol)
   Genes: IGU_RS05635 or WP_000803961.1
   KEGG R02145; MetaNetX MNXR105466

74. Xanthosine hydrolase, EC 3.2.2.8
   H2O + xanthosine => D-ribose + Xanthine  (cytosol)
   Genes: IGU_RS28665 or IGU_RS13435 or IGU_RS10125 or IGU_RS19355 or WP_001223686.1 or IGU_RS16950 or WP_001125064.1
   MetaNetX MNXR70077

75. 5-Nucleotidase (XMP), EC 3.1.3.5
   H2O + Xanthosine 5-phosphate => phosphate + xanthosine  (cytosol)
   Genes: IGU_RS22450 or IGU_RS18525
   Rhea 28533; KEGG R02719; MetaNetX MNXR102029

76. 5-Nucleotidase (dGMP), EC 3.1.3.5, 3.1.3.89
   dGMP + H2O => Deoxyguanosine + phosphate  (cytosol)
   Genes: IGU_RS18525 or IGU_RS22450
   Rhea 29382; KEGG R01968; MetaNetX MNXR102038

77. ATP:Deoxyguanosine 5-Phosphotransferase, EC 2.7.1.113
   ATP + Deoxyguanosine => ADP + dGMP + H+  (cytosol)
   Genes: ((IGU_RS00060 or IGU_RS00055) and (IGU_RS00060 or WP_000148218.1 or IGU_RS00055)) or (WP_000148218.1 or IGU_RS00055 or IGU_RS00060)
   MetaNetX MNXR1527